A KEGG organism pathway
Organism: Coxiella burnetii RSA 331 (Prokaryotes > Bacteria > other Gammaproteobacteria > Coxiella) (part 2 of 2)
The steps and any description are KEGG's general ones. This genome's genes are matched to them by orthology.

Further reactions:
L-Valine <=> 3-Methyl-2-oxobutanoic acid. L-Valine + H2O + NAD+ <=> 3-Methyl-2-oxobutanoic acid + Ammonia + NADH + H+ (R01434, EC 1.4.1.9). Catalysed by leucine dehydrogenase: COXBURSA331_A0755.
L-Isoleucine <=> (S)-3-Methyl-2-oxopentanoic acid. L-Isoleucine + NAD+ + H2O <=> (S)-3-Methyl-2-oxopentanoic acid + Ammonia + NADH + H+ (R02196, EC 1.4.1.9). Catalysed by leucine dehydrogenase: COXBURSA331_A0755.
2-Oxoglutarate <=> Succinyl-CoA. 2-Oxoglutarate + CoA + NAD+ <=> Succinyl-CoA + CO2 + NADH + H+ (R08549, EC 1.2.1.105). Catalysed by 2-oxoglutarate dehydrogenase E1 component: sucA (COXBURSA331_A1559); dihydrolipoyl dehydrogenase: lpdA; 2-oxoglutarate dehydrogenase E2 component (dihydrolipoamide succinyltransferase): sucB (COXBURSA331_A1558).
Uroporphyrinogen I <=> Coproporphyrinogen I. Uroporphyrinogen I <=> Coproporphyrinogen I + 4 CO2 (R04972, EC 4.1.1.37). Catalysed by uroporphyrinogen decarboxylase: hemE.
Heme <=> Heme O. Heme + H2O + trans,trans-Farnesyl diphosphate <=> Heme O + Diphosphate (R07411, EC 2.5.1.141). Catalysed by heme o synthase: cyoE (COXBURSA331_A0943).
3-Phospho-D-glycerate <=> 3-Phospho-D-glyceroyl phosphate. ATP + 3-Phospho-D-glycerate <=> ADP + 3-Phospho-D-glyceroyl phosphate (R01512, EC 2.7.2.3). Catalysed by phosphoglycerate kinase: pgk (COXBURSA331_A1979).
3-Phospho-D-glycerate <=> 3-Phosphonooxypyruvate. 3-Phospho-D-glycerate + NAD+ <=> 3-Phosphonooxypyruvate + NADH + H+ (R01513, EC 1.1.1.95). Catalysed by D-3-phosphoglycerate dehydrogenase / 2-oxoglutarate reductase: COXBURSA331_A1924.
L-Serine <=> Pyruvate. L-Serine <=> Pyruvate + Ammonia (R00220, EC 4.3.1.17). Catalysed by L-serine dehydratase: sdaA (COXBURSA331_A0288).
L-Serine <=> O-Phospho-L-serine. O-Phospho-L-serine + H2O <=> L-Serine + Orthophosphate (R00582, EC 3.1.3.3). Catalysed by phosphoserine phosphatase: COXBURSA331_A1922.
O-Phospho-L-serine <=> 3-Phosphonooxypyruvate. O-Phospho-L-serine + 2-Oxoglutarate <=> 3-Phosphonooxypyruvate + L-Glutamate (R04173, EC 2.6.1.52). Catalysed by phosphoserine aminotransferase: serC (COXBURSA331_A0639).
L-Cystathionine <=> L-Homocysteine. L-Cystathionine + H2O <=> L-Homocysteine + Ammonia + Pyruvate (R01286, EC 4.4.1.13). Catalysed by cysteine-S-conjugate beta-lyase: COXBURSA331_A0058.
2-Oxo-5-methylthiopentanoic acid <=> Homomethionine. 2-Oxo-5-methylthiopentanoic acid + L-Amino acid <=> Homomethionine + 2-Oxo acid (R08622, EC 2.6.1.-). Catalysed by branched-chain amino acid aminotransferase: COXBURSA331_A0525.
L-Homocysteine <=> L-Methionine. 5-Methyltetrahydropteroyltri-L-glutamate + L-Homocysteine <=> Tetrahydropteroyltri-L-glutamate + L-Methionine (R04405, EC 2.1.1.14). Catalysed by 5-methyltetrahydropteroyltriglutamate--homocysteine methyltransferase: metE (COXBURSA331_A0035).
2-Phospho-D-glycerate <=> Phosphoenolpyruvate. 2-Phospho-D-glycerate <=> Phosphoenolpyruvate + H2O (R00658, EC 4.2.1.11). Catalysed by enolase 1/2/3: eno (COXBURSA331_A1865).
2-Phospho-D-glycerate <=> 3-Phospho-D-glycerate (R01518, EC 5.4.2.12). Catalysed by 2,3-bisphosphoglycerate-independent phosphoglycerate mutase: gpmI (COXBURSA331_A1720).
Ammonia <=> L-Glutamine. L-Glutamine + H2O <=> L-Glutamate + Ammonia (R00256, EC 6.3.5.5). Catalysed by carbamoyl-phosphate synthase large subunit: carB; carbamoyl-phosphate synthase small subunit: carA.
L-Proline <=> (S)-1-Pyrroline-5-carboxylate. L-Proline + NAD+ <=> (S)-1-Pyrroline-5-carboxylate + NADH + H+ (R01248, EC 1.5.1.2). Catalysed by pyrroline-5-carboxylate reductase: proC (COXBURSA331_A2215).
L-Proline <=> (S)-1-Pyrroline-5-carboxylate. L-Proline + NADP+ <=> (S)-1-Pyrroline-5-carboxylate + NADPH + H+ (R01251, EC 1.5.1.2). Catalysed by pyrroline-5-carboxylate reductase: proC.
L-Proline <=> (S)-1-Pyrroline-5-carboxylate. L-Proline + Quinone <=> (S)-1-Pyrroline-5-carboxylate + Hydroquinone (R01253, EC 1.5.5.2). Catalysed by RHH-type transcriptional regulator, proline utilization regulon repressor / proline dehydrogenase / delta 1-pyrroline-5-carboxylate dehydrogenase: putA (COXBURSA331_A0744).
ATP + Glycerol <=> ADP + sn-Glycerol 3-phosphate (R00847, EC 2.7.1.30). Catalysed by glycerol kinase: glpK (COXBURSA331_A1011).
CDP-diacylglycerol <=> Phosphatidylserine. CDP-diacylglycerol + L-Serine <=> CMP + Phosphatidylserine (R01800, EC 2.7.8.8). Catalysed by CDP-diacylglycerol---serine O-phosphatidyltransferase: pssA (COXBURSA331_A0183).
Phosphatidylserine <=> Phosphatidylethanolamine. Phosphatidylserine <=> Phosphatidylethanolamine + CO2 (R02055, EC 4.1.1.65). Catalysed by phosphatidylserine decarboxylase: psd (COXBURSA331_A2025).
Phosphatidate <=> CDP-diacylglycerol. CTP + Phosphatidate <=> Diphosphate + CDP-diacylglycerol (R01799, EC 2.7.7.41). Catalysed by phosphatidate cytidylyltransferase: cdsA (COXBURSA331_A1540).
Phosphatidate <=> 1-Acyl-sn-glycerol 3-phosphate. Phosphatidate + CoA <=> 1-Acyl-sn-glycerol 3-phosphate + Acyl-CoA (R02241, EC 2.3.1.51). Catalysed by 1-acyl-sn-glycerol-3-phosphate acyltransferase: COXBURSA331_A1333, COXBURSA331_A2175.
Phosphatidylcholine <=> (9Z,12Z,15Z)-Octadecatrienoic acid. Phosphatidylcholine + H2O <=> 1-Acyl-sn-glycero-3-phosphocholine + (9Z,12Z,15Z)-Octadecatrienoic acid (R07859, EC 3.1.1.4). Catalysed by phospholipase A1/A2: COXBURSA331_A0598.
Phosphatidylcholine <=> (9Z,12Z,15Z)-Octadecatrienoic acid. Phosphatidylcholine + H2O <=> 2-Acyl-sn-glycero-3-phosphocholine + (9Z,12Z,15Z)-Octadecatrienoic acid (R07860, EC 3.1.1.32). Catalysed by phospholipase A1/A2: COXBURSA331_A0598.
ADP <=> ATP. ATP + NDP <=> ADP + Nucleoside triphosphate (R00331, EC 2.7.4.6). Catalysed by nucleoside-diphosphate kinase: ndk (COXBURSA331_A1402).
L-Ornithine <=> Putrescine. L-Ornithine <=> Putrescine + CO2 (R00670, EC 4.1.1.17). Catalysed by ornithine decarboxylase: COXBURSA331_A0840.
L-Ornithine <=> L-Proline. L-Ornithine <=> L-Proline + Ammonia (R00671, EC 4.3.1.12). Catalysed by ornithine cyclodeaminase: arcB (COXBURSA331_A1919).
sn-Glycerol 3-phosphate <=> Glycerone phosphate. sn-Glycerol 3-phosphate + NAD+ <=> Glycerone phosphate + NADH + H+ (R00842, EC 1.1.1.94). Catalysed by glycerol-3-phosphate dehydrogenase (NAD(P)+): gpsA (COXBURSA331_A1701).
sn-Glycerol 3-phosphate <=> Glycerone phosphate. sn-Glycerol 3-phosphate + NADP+ <=> Glycerone phosphate + NADPH + H+ (R00844, EC 1.1.1.94). Catalysed by glycerol-3-phosphate dehydrogenase (NAD(P)+): gpsA.
sn-Glycerol 3-phosphate <=> Glycerone phosphate. sn-Glycerol 3-phosphate + FAD <=> Glycerone phosphate + FADH2 (R00848, EC 1.1.5.3). Catalysed by glycerol-3-phosphate dehydrogenase: glpD (COXBURSA331_A1013).
sn-Glycerol 3-phosphate <=> 1-Acyl-sn-glycerol 3-phosphate. Acyl phosphate + sn-Glycerol 3-phosphate <=> 1-Acyl-sn-glycerol 3-phosphate + Orthophosphate (R12241, EC 2.3.1.275). Catalysed by acyl phosphate:glycerol-3-phosphate acyltransferase: COXBURSA331_A1382.
D-Ribulose 5-phosphate <=> D-Xylulose 5-phosphate (R01529, EC 5.1.3.1). Catalysed by ribulose-phosphate 3-epimerase: rpe (COXBURSA331_A2074).
2-Polyprenyl-6-methoxyphenol <=> 2-Polyprenyl-6-methoxy-1,4-benzoquinone. 2-Polyprenyl-6-methoxyphenol + Oxygen <=> 2-Polyprenyl-6-methoxy-1,4-benzoquinone + H2O (R08773, EC 1.14.13.-). Catalysed by 2-octaprenyl-6-methoxyphenol hydroxylase: ubiH.
2-Polyprenyl-6-methoxy-1,4-benzoquinone <=> 2-Polyprenyl-3-methyl-6-methoxy-1,4-benzoquinone. 2-Polyprenyl-6-methoxy-1,4-benzoquinone + S-Adenosyl-L-methionine <=> 2-Polyprenyl-3-methyl-6-methoxy-1,4-benzoquinone + S-Adenosyl-L-homocysteine (R08774). Catalysed by demethylmenaquinone methyltransferase / 2-methoxy-6-polyprenyl-1,4-benzoquinol methylase: ubiE.
2-Polyprenyl-3-methyl-6-methoxy-1,4-benzoquinone <=> 2-Polyprenyl-3-methyl-5-hydroxy-6-methoxy-1,4-benzoquinone. 2-Polyprenyl-3-methyl-6-methoxy-1,4-benzoquinone + Reduced acceptor + Oxygen <=> 2-Polyprenyl-3-methyl-5-hydroxy-6-methoxy-1,4-benzoquinone + Acceptor + H2O (R08775, EC 1.14.13.-). Catalysed by 3-demethoxyubiquinol 3-hydroxylase: COXBURSA331_A2073.
D-Fructose 6-phosphate <=> D-Fructose 1,6-bisphosphate. ATP + D-Fructose 6-phosphate <=> ADP + D-Fructose 1,6-bisphosphate (R00756, EC 2.7.1.11). Catalysed by 6-phosphofructokinase 1: pfkA (COXBURSA331_A0448); ATP-dependent phosphofructokinase / diphosphate-dependent phosphofructokinase: COXBURSA331_A1422.
D-Fructose 1,6-bisphosphate <=> Glycerone phosphate + D-Glyceraldehyde 3-phosphate (R01068, EC 4.1.2.13). Catalysed by fructose 1,6-bisphosphate aldolase/phosphatase: COXBURSA331_A0625; fructose-bisphosphate aldolase, class II: fba (COXBURSA331_A1974).
D-Glyceraldehyde 3-phosphate <=> Glycerone phosphate (R01015, EC 5.3.1.1). Catalysed by triosephosphate isomerase (TIM): tpiA (COXBURSA331_A1621).
D-Glyceraldehyde 3-phosphate <=> 3-Phospho-D-glyceroyl phosphate. D-Glyceraldehyde 3-phosphate + Orthophosphate + NAD+ <=> 3-Phospho-D-glyceroyl phosphate + NADH + H+ (R01061, EC 1.2.1.12). Catalysed by glyceraldehyde 3-phosphate dehydrogenase (phosphorylating): gap (COXBURSA331_A1980).
D-Glyceraldehyde 3-phosphate + D-Fructose 6-phosphate <=> D-Erythrose 4-phosphate + D-Xylulose 5-phosphate. D-Fructose 6-phosphate + D-Glyceraldehyde 3-phosphate <=> D-Erythrose 4-phosphate + D-Xylulose 5-phosphate (R01067, EC 2.2.1.1). Catalysed by transketolase: tkt (COXBURSA331_A1981).
D-Glyceraldehyde 3-phosphate + Sedoheptulose 7-phosphate <=> D-Xylulose 5-phosphate + D-Ribose 5-phosphate. Sedoheptulose 7-phosphate + D-Glyceraldehyde 3-phosphate <=> D-Ribose 5-phosphate + D-Xylulose 5-phosphate (R01641, EC 2.2.1.1). Catalysed by transketolase: tkt.
D-Ribose 5-phosphate <=> 5-Phospho-alpha-D-ribose 1-diphosphate. ATP + D-Ribose 5-phosphate <=> AMP + 5-Phospho-alpha-D-ribose 1-diphosphate (R01049, EC 2.7.6.1). Catalysed by ribose-phosphate pyrophosphokinase: prs (COXBURSA331_A2030).
D-Ribose 5-phosphate <=> D-Ribulose 5-phosphate (R01056, EC 5.3.1.6). Catalysed by ribose 5-phosphate isomerase A: rpiA (COXBURSA331_A2178).
D-Glyceraldehyde 3-phosphate + Sedoheptulose 7-phosphate <=> D-Erythrose 4-phosphate + D-Fructose 6-phosphate. Sedoheptulose 7-phosphate + D-Glyceraldehyde 3-phosphate <=> D-Erythrose 4-phosphate + D-Fructose 6-phosphate (R08575, EC 2.2.1.2). Catalysed by transaldolase: COXBURSA331_A0793.
D-Fructose 6-phosphate <=> D-Fructose 1,6-bisphosphate. D-Fructose 1,6-bisphosphate + H2O <=> D-Fructose 6-phosphate + Orthophosphate (R00762, EC 3.1.3.11). Catalysed by fructose 1,6-bisphosphate aldolase/phosphatase: COXBURSA331_A0625.
D-Fructose 6-phosphate <=> D-Fructose 1,6-bisphosphate. Diphosphate + D-Fructose 6-phosphate <=> Orthophosphate + D-Fructose 1,6-bisphosphate (R00764, EC 2.7.1.90). Catalysed by ATP-dependent phosphofructokinase / diphosphate-dependent phosphofructokinase: COXBURSA331_A1422.
2-Oxoadipate <=> Glutaryl-CoA. 2-Oxoadipate + CoA + NAD+ <=> Glutaryl-CoA + CO2 + NADH + H+ (R01933, EC 1.2.1.-). Catalysed by dihydrolipoyl dehydrogenase: lpdA; 2-oxoglutarate dehydrogenase E2 component (dihydrolipoamide succinyltransferase): sucB.
Indole <=> L-Tryptophan. L-Serine + Indole <=> L-Tryptophan + H2O (R00674, EC 4.2.1.20). Catalysed by tryptophan synthase alpha chain: trpA; tryptophan synthase beta chain: trpBF.
Agmatine <=> Putrescine. Agmatine + H2O <=> Putrescine + Urea (R01157, EC 3.5.3.11). Catalysed by agmatinase: speB (COXBURSA331_A0838).
N1-(3-Aminopropyl)agmatine <=> Spermidine. N1-(3-Aminopropyl)agmatine + H2O <=> Spermidine + Urea (R10347, EC 3.5.3.24). Catalysed by N1-aminopropylagmatine ureohydrolase: speB.
Isocitrate <=> Oxalosuccinate. Isocitrate + NADP+ <=> Oxalosuccinate + NADPH + H+ (R01899, EC 1.1.1.42). Catalysed by isocitrate dehydrogenase: icd (COXBURSA331_A1349).
Oxalosuccinate <=> 2-Oxoglutarate. Oxalosuccinate <=> 2-Oxoglutarate + CO2 (R00268, EC 1.1.1.42). Catalysed by isocitrate dehydrogenase: icd.
(S)-Malate <=> Fumarate. (S)-Malate <=> Fumarate + H2O (R01082, EC 4.2.1.2). Catalysed by fumarate hydratase, class II: fumC (COXBURSA331_A1238).
D-Glucose 1-phosphate <=> alpha-D-Glucose 6-phosphate (R00959, EC 5.4.2.2). Catalysed by phosphomannomutase / phosphoglucomutase: algC.
alpha-D-Glucose 6-phosphate <=> beta-D-Glucose 6-phosphate (R02739, EC 5.3.1.9). Catalysed by glucose-6-phosphate isomerase: pgi (COXBURSA331_A1102).
alpha-D-Glucose 6-phosphate <=> beta-D-Fructose 6-phosphate (R02740, EC 5.3.1.9). Catalysed by glucose-6-phosphate isomerase: pgi.
alpha-D-Glucose 6-phosphate <=> D-Fructose 6-phosphate (R13199, EC 5.3.1.9). Catalysed by glucose-6-phosphate isomerase: pgi.
D-Glucose 1-phosphate <=> D-Glucose 6-phosphate (R08639, EC 5.4.2.2). Catalysed by phosphomannomutase / phosphoglucomutase: algC.
D-Glucose 6-phosphate <=> D-Fructose 6-phosphate (R00771, EC 5.3.1.9). Catalysed by glucose-6-phosphate isomerase: pgi.
1D-myo-Inositol 3-phosphate <=> myo-Inositol. 1D-myo-Inositol 3-phosphate + H2O <=> myo-Inositol + Orthophosphate (R01187, EC 3.1.3.25). Catalysed by myo-inositol-1(or 4)-monophosphatase: suhB (COXBURSA331_A1280).
Succinate <=> Succinyl-CoA. ATP + Succinate + CoA <=> ADP + Orthophosphate + Succinyl-CoA (R00405, EC 6.2.1.5). Catalysed by succinyl-CoA synthetase alpha subunit: sucD (COXBURSA331_A1556); succinyl-CoA synthetase beta subunit: sucC (COXBURSA331_A1557).
Succinate <=> Fumarate. Quinone + Succinate <=> Hydroquinone + Fumarate (R02164, EC 1.3.5.1). Catalysed by succinate dehydrogenase flavoprotein subunit: sdhA (COXBURSA331_A1561); succinate dehydrogenase iron-sulfur subunit: sdhB (COXBURSA331_A1560); succinate dehydrogenase cytochrome b subunit: sdhC (COXBURSA331_A1563); succinate dehydrogenase membrane anchor subunit: sdhD (COXBURSA331_A1562).
Fe-coproporphyrin III <=> Coproporphyrin III. Fe-coproporphyrin III + 2 H+ <=> Coproporphyrin III + Fe2+ (R11329, EC 4.99.1.9). Catalysed by protoporphyrin/coproporphyrin ferrochelatase: hemH.
Aminofructose 6-phosphate <=> Iminoerythrose 4-phosphate. Aminofructose 6-phosphate + D-Ribose 5-phosphate <=> Iminoerythrose 4-phosphate + Sedoheptulose 7-phosphate (R06590, EC 2.2.1.1). Catalysed by transketolase: tkt.
AMP <=> ADP. ATP + AMP <=> 2 ADP (R00127, EC 2.7.4.3). Catalysed by adenylate kinase: adk (COXBURSA331_A0563).
IMP <=> 1-(5'-Phosphoribosyl)-5-formamido-4-imidazolecarboxamide. IMP + H2O <=> 1-(5'-Phosphoribosyl)-5-formamido-4-imidazolecarboxamide (R01127, EC 3.5.4.10). Catalysed by phosphoribosylaminoimidazolecarboxamide formyltransferase / IMP cyclohydrolase: purH (COXBURSA331_A0443).
IMP <=> Xanthosine 5'-phosphate. IMP + NAD+ + H2O <=> Xanthosine 5'-phosphate + NADH + H+ (R01130, EC 1.1.1.205). Catalysed by IMP dehydrogenase: guaB (COXBURSA331_A1495).
Xanthosine 5'-phosphate <=> Xanthine. Xanthosine 5'-phosphate + Diphosphate <=> Xanthine + 5-Phospho-alpha-D-ribose 1-diphosphate (R02142, EC 2.4.2.8). Catalysed by hypoxanthine phosphoribosyltransferase: COXBURSA331_A0858.
Xanthosine 5'-phosphate <=> Xanthosine. Xanthosine 5'-phosphate + H2O <=> Xanthosine + Orthophosphate (R02719, EC 3.1.3.5). Catalysed by 5'-nucleotidase: COXBURSA331_A1377; 5'/3'-nucleotidase: surE (COXBURSA331_A1863).
Xanthosine <=> Xanthine. Xanthosine + Orthophosphate <=> Xanthine + alpha-D-Ribose 1-phosphate (R02297, EC 2.4.2.1). Catalysed by purine-nucleoside phosphorylase: xapA (COXBURSA331_A2187).
Sulfate <=> Adenylyl sulfate. ATP + Sulfate <=> Diphosphate + Adenylyl sulfate (R00529, EC 2.7.7.4). Catalysed by sulfate adenylyltransferase: sat_cysC (COXBURSA331_A0818).
L-Asparagine <=> L-Aspartate. ATP + L-Aspartate + L-Glutamine + H2O <=> AMP + Diphosphate + L-Asparagine + L-Glutamate (R00578, EC 6.3.5.4). Catalysed by asparagine synthase (glutamine-hydrolysing): asnB1 (COXBURSA331_A1110), asnB2 (COXBURSA331_A1119).
5-Phosphoribosylamine <=> 5-Phospho-alpha-D-ribose 1-diphosphate. 5-Phosphoribosylamine + Diphosphate + L-Glutamate <=> L-Glutamine + 5-Phospho-alpha-D-ribose 1-diphosphate + H2O (R01072, EC 2.4.2.14). Catalysed by amidophosphoribosyltransferase: purF (COXBURSA331_A1050).
L-Leucine <=> 4-Methyl-2-oxopentanoate. L-Leucine + H2O + NAD+ <=> 4-Methyl-2-oxopentanoate + Ammonia + NADH + H+ (R01088, EC 1.4.1.9). Catalysed by leucine dehydrogenase: COXBURSA331_A0755.
L-Leucine <=> 4-Methyl-2-oxopentanoate. L-Leucine + 2-Oxoglutarate <=> 4-Methyl-2-oxopentanoate + L-Glutamate (R01090, EC 2.6.1.42). Catalysed by branched-chain amino acid aminotransferase: COXBURSA331_A0525.
Butanoyl-CoA <=> Crotonoyl-CoA. Butanoyl-CoA + NAD+ <=> Crotonoyl-CoA + NADH + H+ (R01171, EC 1.3.1.44). Catalysed by enoyl-[acyl-carrier protein] reductase / trans-2-enoyl-CoA reductase (NAD+): COXBURSA331_A0369.
(S)-3-Hydroxybutanoyl-CoA <=> Acetoacetyl-CoA. (S)-3-Hydroxybutanoyl-CoA + NAD+ <=> Acetoacetyl-CoA + NADH + H+ (R01975, EC 1.1.1.35). Catalysed by 3-hydroxyacyl-CoA dehydrogenase / enoyl-CoA hydratase / 3-hydroxybutyryl-CoA epimerase: COXBURSA331_A0690.
(S)-3-Hydroxybutanoyl-CoA <=> Crotonoyl-CoA. (S)-3-Hydroxybutanoyl-CoA <=> Crotonoyl-CoA + H2O (R03026, EC 4.2.1.17). Catalysed by 3-hydroxyacyl-CoA dehydrogenase / enoyl-CoA hydratase / 3-hydroxybutyryl-CoA epimerase: COXBURSA331_A0690.
Links (S)-2-Methylbutanoyl-CoA and CoA. (S)-2-Methylbutanoyl-CoA + Enzyme N6-(dihydrolipoyl)lysine <=> CoA + [Dihydrolipoyllysine-residue (2-methylpropanoyl)transferase] S-(2-methylbutanoyl)dihydrolipoyllysine (R03174, EC 2.3.1.168). Catalysed by 2-oxoisovalerate dehydrogenase E2 component (dihydrolipoyl transacylase): pdhC (COXBURSA331_A0752).
5-Phosphoribosylamine <=> 5'-Phosphoribosylglycinamide. ATP + 5-Phosphoribosylamine + Glycine <=> ADP + Orthophosphate + 5'-Phosphoribosylglycinamide (R04144, EC 6.3.4.13). Catalysed by phosphoribosylamine---glycine ligase: purD (COXBURSA331_A0434).
5'-Phosphoribosylglycinamide <=> 5'-Phosphoribosyl-N-formylglycinamide. 10-Formyltetrahydrofolate + 5'-Phosphoribosylglycinamide <=> Tetrahydrofolate + 5'-Phosphoribosyl-N-formylglycinamide (R04325, EC 2.1.2.2). Catalysed by phosphoribosylglycinamide formyltransferase 1: purN (COXBURSA331_A1929).
5'-Phosphoribosyl-N-formylglycinamide <=> 2-(Formamido)-N1-(5'-phosphoribosyl)acetamidine. ATP + 5'-Phosphoribosyl-N-formylglycinamide + L-Glutamine + H2O <=> ADP + Orthophosphate + 2-(Formamido)-N1-(5'-phosphoribosyl)acetamidine + L-Glutamate (R04463, EC 6.3.5.3). Catalysed by phosphoribosylformylglycinamidine synthase: purL (COXBURSA331_A0746).
2-(Formamido)-N1-(5'-phosphoribosyl)acetamidine <=> Aminoimidazole ribotide. ATP + 2-(Formamido)-N1-(5'-phosphoribosyl)acetamidine <=> ADP + Orthophosphate + Aminoimidazole ribotide (R04208, EC 6.3.3.1). Catalysed by phosphoribosylformylglycinamidine cyclo-ligase: purM (COXBURSA331_A1928).
5-Carboxyamino-1-(5-phospho-D-ribosyl)imidazole <=> 1-(5-Phospho-D-ribosyl)-5-amino-4-imidazolecarboxylate (R07405, EC 5.4.99.18). Catalysed by 5-(carboxyamino)imidazole ribonucleotide mutase: purE (COXBURSA331_A0084).
1-(5-Phospho-D-ribosyl)-5-amino-4-imidazolecarboxylate <=> 1-(5'-Phosphoribosyl)-5-amino-4-(N-succinocarboxamide)-imidazole. ATP + 1-(5-Phospho-D-ribosyl)-5-amino-4-imidazolecarboxylate + L-Aspartate <=> ADP + Orthophosphate + 1-(5'-Phosphoribosyl)-5-amino-4-(N-succinocarboxamide)-imidazole (R04591, EC 6.3.2.6). Catalysed by phosphoribosylaminoimidazole-succinocarboxamide synthase: purC (COXBURSA331_A1363).
1-(5'-Phosphoribosyl)-5-amino-4-(N-succinocarboxamide)-imidazole <=> 1-(5'-Phosphoribosyl)-5-amino-4-imidazolecarboxamide. 1-(5'-Phosphoribosyl)-5-amino-4-(N-succinocarboxamide)-imidazole <=> Fumarate + 1-(5'-Phosphoribosyl)-5-amino-4-imidazolecarboxamide (R04559, EC 4.3.2.2). Catalysed by adenylosuccinate lyase: purB (COXBURSA331_A1126).
1-(5'-Phosphoribosyl)-5-amino-4-imidazolecarboxamide <=> 1-(5'-Phosphoribosyl)-5-formamido-4-imidazolecarboxamide. 10-Formyltetrahydrofolate + 1-(5'-Phosphoribosyl)-5-amino-4-imidazolecarboxamide <=> Tetrahydrofolate + 1-(5'-Phosphoribosyl)-5-formamido-4-imidazolecarboxamide (R04560, EC 2.1.2.3). Catalysed by phosphoribosylaminoimidazolecarboxamide formyltransferase / IMP cyclohydrolase: purH.
(2S,3S)-3-Hydroxy-2-methylbutanoyl-CoA <=> 2-Methylacetoacetyl-CoA. (2S,3S)-3-Hydroxy-2-methylbutanoyl-CoA + NAD+ <=> 2-Methylacetoacetyl-CoA + NADH + H+ (R04203, EC 1.1.1.35). Catalysed by 3-hydroxyacyl-CoA dehydrogenase / enoyl-CoA hydratase / 3-hydroxybutyryl-CoA epimerase: COXBURSA331_A0690.
(2S,3S)-3-Hydroxy-2-methylbutanoyl-CoA <=> 2-Methylbut-2-enoyl-CoA. (2S,3S)-3-Hydroxy-2-methylbutanoyl-CoA <=> 2-Methylbut-2-enoyl-CoA + H2O (R04204, EC 4.2.1.17). Catalysed by 3-hydroxyacyl-CoA dehydrogenase / enoyl-CoA hydratase / 3-hydroxybutyryl-CoA epimerase: COXBURSA331_A0690.
2-Octaprenyl-6-methoxy-1,4-benzoquinone <=> 2-Octaprenyl-3-methyl-6-methoxy-1,4-benzoquinone. 2-Octaprenyl-6-methoxy-1,4-benzoquinone + S-Adenosyl-L-methionine <=> 2-Octaprenyl-3-methyl-6-methoxy-1,4-benzoquinone + S-Adenosyl-L-homocysteine (R04990). Catalysed by demethylmenaquinone methyltransferase / 2-methoxy-6-polyprenyl-1,4-benzoquinol methylase: ubiE.
2-Octaprenyl-3-methyl-5-hydroxy-6-methoxy-1,4-benzoquinone <=> Ubiquinone-8. 2-Octaprenyl-3-methyl-5-hydroxy-6-methoxy-1,4-benzoquinone + S-Adenosyl-L-methionine <=> Ubiquinone-8 + S-Adenosyl-L-homocysteine (R05614, EC 2.1.1.64). Catalysed by 2-polyprenyl-6-hydroxyphenyl methylase / 3-demethylubiquinone-9 3-methyltransferase: ubiG.
UDP-glucose <=> D-Glucose 1-phosphate. UTP + D-Glucose 1-phosphate <=> Diphosphate + UDP-glucose (R00289, EC 2.7.7.9). Catalysed by UTP--glucose-1-phosphate uridylyltransferase: galU (COXBURSA331_A1101).
(S)-3-Methyl-2-oxopentanoic acid + Enzyme N6-(lipoyl)lysine <=> [Dihydrolipoyllysine-residue (2-methylpropanoyl)transferase] S-(2-methylbutanoyl)dihydrolipoyllysine + CO2 (R04225, EC 1.2.4.4). Catalysed by 2-oxoisovalerate dehydrogenase E1 component subunit alpha: pdhA (COXBURSA331_A0754); 2-oxoisovalerate dehydrogenase E1 component subunit beta: pdhB (COXBURSA331_A0753).
Enzyme N6-(dihydrolipoyl)lysine + NAD+ <=> Enzyme N6-(lipoyl)lysine + NADH + H+ (R07618, EC 1.8.1.4). Catalysed by dihydrolipoyl dehydrogenase: lpdA.

Other genes on the map:
COXBURSA331_A0701: thiosulfate sulfurtransferase GlpE [K02439; EC 2.8.1.1]
plsX (COXBURSA331_A0601): fatty acid/phospholipid synthesis protein PlsX [K03621; EC 2.3.1.274]

Name of this pathway: Biosynthesis of secondary metabolites - Coxiella burnetii RSA 331
KEGG pathway cbs01110

Modules complete in this genome:
Shikimate pathway, phosphoenolpyruvate + erythrose-4P => chorismate (M00022)
Heme biosynthesis, plants and bacteria, glutamate => heme (M00121)

Related pathways:
Glycolysis / Gluconeogenesis; Citrate cycle (TCA cycle); Pentose phosphate pathway; Ascorbate and aldarate metabolism; Steroid biosynthesis; Ubiquinone and other terpenoid-quinone biosynthesis; Arginine biosynthesis; Purine metabolism; Alanine, aspartate and glutamate metabolism; Glycine, serine and threonine metabolism; Monobactam biosynthesis; Cysteine and methionine metabolism; Valine, leucine and isoleucine degradation; Valine, leucine and isoleucine biosynthesis; Lysine biosynthesis; Tryptophan metabolism; Phenylalanine, tyrosine and tryptophan biosynthesis; Starch and sucrose metabolism; Streptomycin biosynthesis; Polyketide sugar unit biosynthesis; Glycerophospholipid metabolism; alpha-Linolenic acid metabolism; Glyoxylate and dicarboxylate metabolism; Butanoate metabolism; Riboflavin metabolism; Pantothenate and CoA biosynthesis; Porphyrin metabolism; Terpenoid backbone biosynthesis; Biosynthesis of various plant secondary metabolites
